2702.165 (emmamglass/bacterialvaginosis_interactions): Aminobenzoate degradation
Organism: Gardnerella vaginalis
3 reactions and 3 genes.
The model file names no subsystems; reactions are grouped by the subsystem or pathway that their identifiers have in BiGG, VMH, KEGG or MetaCyc, so a group may be only a fragment of its pathway.
The model names genes by KEGG entries, such as vei:Veis_0353. These are probably homologs, not this organism's own genes.

1. Acylamide aminohydrolase, EC 3.5.1.4
   Benzamide + H2O -> Benzoate + NH3  (cytosol)
   Genes: vei:Veis_0353 or lagg:B0E33_10030

2. nitrosobenzene:NADP+ oxidoreductase, EC 1.7.1.-
   Nitrobenzol + NADPH + H+ <-> Nitrosobenzene + H2O + NADP  (cytosol)
   Genes: ag:AAK26512

3. hydroxylaminobenzene:NADP+ oxidoreductase, EC 1.7.1.-
   NADPH + H+ + Nitrosobenzene <-> N-Hydroxyarylamine + NADP  (cytosol)
   Genes: ag:AAK26512

Genes: vei:Veis_0353, lagg:B0E33_10030, ag:AAK26512